A KEGG organism pathway
Organism: Paenibacillus sp. RUD330 (Prokaryotes > Bacteria > Bacilli > Paenibacillus)
Derived from the reference map by orthology, which does not show that the pathway is active here.
Only part of this genome's gene assignments is listed here.

Genes:
- ffs (CIC07_18125): signal recognition particle 4.5S RNA [K01983]
- secE (CIC07_20165): preprotein translocase subunit SecE [K03073]
- secG (CIC07_18390): preprotein translocase subunit SecG [K03075]
- secY (CIC07_20345): preprotein translocase subunit SecY [K03076]
- lepB (CIC07_05415): signal peptidase I [K03100; EC 3.4.21.89]
- lepB (CIC07_05955): signal peptidase I [K03100; EC 3.4.21.89]
- lepB (CIC07_13925): signal peptidase I [K03100; EC 3.4.21.89]
- lepB (CIC07_15905): signal peptidase I [K03100; EC 3.4.21.89]
- ffh (CIC07_05980): signal recognition particle subunit SRP54 [K03106; EC 3.6.5.4]
- ftsY (CIC07_05990): fused signal recognition particle receptor [K03110]
- tatC (CIC07_13585): sec-independent protein translocase protein TatC [K03118]
- tatC (CIC07_23475): sec-independent protein translocase protein TatC [K03118]
- yajC (CIC07_09200): preprotein translocase subunit YajC [K03210]
- yidC (CIC07_16915): YidC/Oxa1 family membrane protein insertase [K03217]
- secD (CIC07_09160): SecD/SecF fusion protein [K12257]

The pathway described above: Protein export - Paenibacillus sp. RUD330
KEGG pathway prud03060
Class: Genetic Information Processing > Folding, sorting and degradation

The protein export is the active transport of proteins from the cytoplasm to the exterior of the cell, or to the periplasmic compartment in Gram-negative bacteria. The sec dependent pathway is the general protein export system that transports newly synthesized proteins into or across the cell membrane. The translocation channel is formed from a conserved trimeric membrane protein complex, called the Sec61/SecY complex. The twin-arginine translocation (Tat) pathway is another protein transport system that transports folded proteins in bacteria, archaea, and chloroplasts. Many Tat systems comprise three functionally different membrane proteins, TatA, TatB, and TatC, but TatA and TatE seem to have overlapping functions, with TatA having by far the more important role.
